Nostoc-punctiforme (paromita98/RECONSTRUCTION-OF-GENOME-SCALE-METABOLIC-MODEL): L-tyrosine biosynthesis I
Organism: Nostoc punctiforme
4 reactions and 1 gene.

1. L-Tryptophan:2-oxoglutarate aminotransferase, EC 2.6.1.1, 2.6.1.57, 2.6.1.27
   2-Oxoglutarate + L-Tryptophan ⇌ L-Glutamate + Indolepyruvate  (cytosol)
   Genes: NC_010628_1_241149_239992

2. 5-Hydroxy-L-tryptophan:2-oxoglutarate aminotransferase, EC 2.6.1.1, 2.6.1.57, 2.6.1.27
   2-Oxoglutarate + 5-Hydroxy-L-tryptophan ⇌ L-Glutamate + 5-Hydroxyindolepyruvate  (cytosol)
   Genes: NC_010628_1_241149_239992

3. Chorismate pyruvatemutase, EC 5.4.99.5
   Chorismate → Prephenate  (cytosol)

4. Prephenate:NAD+ oxidoreductase(decarboxylating), EC 1.3.1.12
   NAD + Prephenate → CO2 + NADH + p-hydroxyphenylpyruvate  (cytosol)